Butanoate metabolism in [Clostridium] sp. CAG:354 28 25 (metagenomic species pangenome msp_0222)
Subsystem of Gut microbiome atlas model msp_0222, a genome-scale metabolic model of [Clostridium] sp. CAG:354 28 25 (metagenomic species pangenome msp_0222). It holds 7 reactions.
The model file names no subsystems; reactions are grouped by the subsystem or pathway that their identifiers have in BiGG, VMH, KEGG or MetaCyc, so a group may be only a fragment of its pathway.

- NAD + CoA + Butanal → NADH + H+ + Butyryl-CoA in the cytosol. butyraldehyde:NAD+ oxidoreductase (CoA-acetylating) (EC 1.2.1.10, 1.2.1.57), no gene assigned.
- Acetate + Butyryl-CoA → Acetyl-CoA + Butyrate in the cytosol. Butanoyl-CoA:acetate CoA-transferase (EC 2.8.3.8), no gene assigned.
- Acetyl-CoA + 4-Hydroxybutanoate ⇌ Acetate + 4-Hydroxybutyryl-CoA in the cytosol. acetyl-CoA: 4-hydroxybutanoate CoA transferase (EC 2.8.3.-), no gene assigned.
- 4-Hydroxybutyryl-CoA ⇌ H2O + 3-Butenoyl-CoA in the cytosol. 4-hydroxybutyryl-CoA dehydratase (EC 4.2.1.120), no gene assigned.
- 3-Butenoyl-CoA ⇌ Crotonyl-CoA in the cytosol. Vinylacetyl-CoA delta3-delta2-isomerase (EC 5.3.3.3), no gene assigned.
- NADH + H+ + 4-Oxobutanoate → NAD + 4-Hydroxybutanoate in the cytosol. 4-Hydroxybutanoate:NAD+ oxidoreductase (EC 1.1.1.61), no gene assigned.
- NADH + H+ + ACTN → NAD + (S,S)-2,3-Butanediol in the cytosol. (S,S)-Butane-2,3-diol:NAD+ oxidoreductase (EC 1.1.1.76), no gene assigned.